One subsystem of Model Exported from COBRA Toolbox (emilpaulitz/PCM), a genome-scale metabolic model of an organism or community that the file does not name: 15 reactions and 11 genes.

1. Diffusion of selenate (analogously to SO4)
   Selenate [cytosol] ⇌ Selenate [chloroplast]

2. ATP:selenate adenylyltransferase, EC 2.7.7.4
   Adenosine 5-triphosphate + H+, proton + Selenate → Diphosphate, Pyrophosphate + Adenylyl selenate  (chloroplast)
   Genes: At4g14680 or At5g43780 or At3g22890 or At1g19920
   KEGG R04929; MetaNetX MNXR188836
   Note: Imported from aragem model, gpr from Uniprot

3. hydrogen selenide:NADP+ oxidoreductase, EC 1.8.1.9
   3 NADPH + 5 H+, proton + Selenite → 3 H2O, water + 3 NADP+ + Hydrogen selenide  (chloroplast)
   Genes: ATSus_1_2G40590
   KEGG R03596; MetaNetX MNXR108282

4. Hydrogen-sulfide:ferredoxin oxidoreductase, EC 1.8.7.1
   3 H2O, water + 6 Oxidized ferredoxin + Hydrogen selenide ⇌ 8 H+, proton + 6 Reduced ferredoxin + Selenite  (chloroplast)
   Genes: ATSus_1_5G13400
   KEGG R03600; MetaNetX MNXR104324

5. L-selenocysteine selenide-lyase (L-alanine-forming), EC 4.4.1.16
   NADH + H+, proton + L-Selenocysteine ⇌ NAD+ + L-Alanine + Hydrogen selenide  (chloroplast)
   Genes: ATSus_1_1G17310
   KEGG R03599; MetaNetX MNXR148253

6. O3-Acetyl-L-serine acetate-lyase (adding hydrogen sulfide), EC 2.5.1.47
   O-Acetyl-L-serine + Hydrogen selenide → Acetate + H+, proton + L-Selenocysteine  (chloroplast)
   Genes: ATSus_1_2G42680
   KEGG R03601; MetaNetX MNXR152862

7. S-adenosyl-L-methionine:thiol S-methyltransferase, EC 2.1.1.9
   S-Adenosylmethionine + L-Selenocysteine ⇌ Adenosylhomocysteine + H+, proton + Se-Methyl-L-selenocysteine  (chloroplast)
   Genes: Q4VNK0
   KEGG R04931; MetaNetX MNXR195790

8. S-adenosyl-L-methionine:methaneselenol Se-methyltransferase, EC 2.1.1.-
   S-Adenosylmethionine + Methaneselenol ⇌ Adenosylhomocysteine + H+, proton + Dimethyl selenide  (chloroplast)
   KEGG R09369; MetaNetX MNXR112797

9. Se-methyl-L-selenocysteine methaneselenol-lyase (deaminating; pyruvate-forming), EC 4.4.1.1, 4.4.1.13
   H2O, water + Se-Methyl-L-selenocysteine → Ammonia + Pyruvate + Methaneselenol  (chloroplast)
   Genes: At3g57050
   KEGG R09366; MetaNetX MNXR191358

10. plant cystathionine gamma-synthase, EC 2.5.1.48
   O-Phosphohomoserine + L-Selenocysteine → Orthophosphate + L-Selenocystathionine  (chloroplast)
   Genes: At3g01120

11. selenocystathionine L-homocysteine-lyase (deaminating), EC 4.4.1.13
   H2O, water + L-Selenocystathionine → Ammonia + Pyruvate + Selenohomocysteine  (chloroplast)
   Genes: At3g57050
   KEGG R04941; MetaNetX MNXR104316

12. Transport of Selenohomocysteine
   Selenohomocysteine [chloroplast] → Selenohomocysteine [cytosol]

Boundary reactions, cytosol, both ways: Selenate.

Boundary reactions, cytosol, leaves the system: Selenohomocysteine.

Boundary reactions, chloroplast, leaves the system: Dimethyl selenide.

Genes: ATSus_1_2G40590, ATSus_1_5G13400, ATSus_1_2G42680, ATSus_1_1G17310, At4g14680, At5g43780, At3g22890, At1g19920, At3g57050, At3g01120, Q4VNK0

Subsystem: Selenocompound metabolism